387090.0 (lanl/friendlyNets), a genome-scale metabolic model of Phocaeicola coprophilus: subsystems with one or two reactions
The model file names no subsystems; reactions are grouped by the subsystem or pathway that their identifiers have in BiGG, VMH, KEGG or MetaCyc, so a group may be only a fragment of its pathway.

1. S-ribosylhomocysteine lyase, EC 4.4.1.21
   S-Ribosylhomocysteine → Homocysteine + 4-5-dihydroxy-2-3-pentanedione  (cytosol)
   Genes: QRO24349.1
Subsystem: S-adenosyl-L-methionine cycle I

1. D-arabinose-5-phosphate aldose-ketose-isomerase, EC 5.3.1.13
   D-Arabinose5-phosphate ⇌ D-Ribulose5-phosphate  (cytosol)
   Genes: QRO24148.1
Subsystem: superpathway of (Kdo)2-lipid A biosynthesis

1. D-arabinose aldose-ketose-isomerase, EC 5.3.1.3
   D-Arabinose ⇌ D-Ribulose  (cytosol)
   Genes: QRO23611.1
Subsystem: D-arabinose degradation II

1. ATP:acetate phosphotransferase, EC 2.7.2.1, 2.7.2.15
   ATP + Acetate ⇌ Acetylphosphate + ADP  (cytosol)
   Genes: QRO24583.1
2. acetyl-CoA:phosphate acetyltransferase, EC 2.3.1.8
   Phosphate + Acetyl-CoA ⇌ CoA + Acetylphosphate  (cytosol)
   Genes: QRO24584.1
Subsystem: Taurine and hypotaurine metabolism

1. 2-deoxy-D-gluconate 3-dehydrogenase, EC 1.1.1.125
   2-Deoxy-D-gluconate + NAD ⇌ 3-Dehydro-2-deoxy-D-gluconate + NADH + H+  (cytosol)
   Genes: QRO23636.1
Subsystem: 2-deoxy-D-glucose 6-phosphate degradation

1. 1D-myo-Inositol 1-phosphate phosphohydrolase, EC 3.1.3.25
   Inositol 1-phosphate + H2O → L-Inositol + Phosphate  (cytosol)
   Genes: QRO25871.1
2. 1D-myo-Inositol 4-phosphate phosphohydrolase, EC 3.1.3.25
   Inositol 4-phosphate + H2O → Phosphate + L-Inositol  (cytosol)
   Genes: QRO25871.1
Subsystem: Inositol phosphate metabolism

1. UDP-N-acetyl-D-mannosamine:N-acetyl-beta-D-glucosaminyldiphosphoundecaprenol beta-1,4-N-acetylmannosaminyltransferase, EC 2.4.1.187
   UDP-N-acetyl-D-mannosamine + Undecaprenyl diphospho N-acetyl-glucosamine ⇌ N-Acetyl-beta-D-mannosaminyl-1,4-N-acetyl-D- glucosaminyldiphosphoundecaprenol + UDP  (cytosol)
   Genes: QRO26046.1
Subsystem: poly(ribitol phosphate) wall teichoic acid biosynthesis I (B. subtilis)

1. (2-Aminoethyl)phosphonate:pyruvate aminotransferase, EC 2.6.1.37
   Ciliatine + Pyruvate ⇌ L-Alanine + Phosphonoacetaldehyde  (cytosol)
   Genes: QRO23760.1
2. 2-Phosphonoacetaldehyde phosphonohydrolase, EC 3.11.1.1
   Phosphonoacetaldehyde + H2O → Phosphate + H+ + Acetaldehyde  (cytosol)
   Genes: QRO23761.1
Subsystem: Phosphonate and phosphinate metabolism

1. L-Aspartate-4-semialdehyde hydro-lyase (adding pyruvate and cyclizing), EC 4.2.1.52
   L-Aspartate4-semialdehyde + Pyruvate → Dihydrodipicolinate + 2 H2O + H+  (cytosol)
   Genes: QRO25847.1
Subsystem: L-lysine biosynthesis I

1. Acylamide aminohydrolase, EC 3.5.1.4
   Benzamide + H2O → Benzoate + NH3  (cytosol)
   Genes: QRO26295.1 or QRO26334.1
2. 4-Nitrophenyl phosphate phosphohydrolase, EC 3.1.3.1, 3.1.3.2, 3.1.3.41
   4-Nitrophenyl phosphate + H2O → PNP + Phosphate  (cytosol)
   Genes: QRO24603.1 or QRO23333.1
Subsystem: Aminobenzoate degradation

1. D-glucose transport in via proton symport
   D-Glucose [extracellular space] + H+ [extracellular space] ⇌ D-Glucose [cytosol] + H+ [cytosol]
   Genes: QRO26241.1
Subsystem: 1,3-propanediol biosynthesis (engineered)

1. Superoxide:superoxide oxidoreductase, EC 1.15.1.1
   O2 + H2O2 → 2 O2- + 2 H+  (cytosol)
   Genes: QRO24652.1
Subsystem: superoxide radicals degradation

1. Choline sulfate sulfohydrolase, EC 3.1.6.6
   Choline sulfate + H2O → Sulfate + H+ + Choline  (cytosol)
   Genes: QRO23344.1
Subsystem: choline-O-sulfate degradation

1. carbonate hydro-lyase (carbon-dioxide-forming), EC 4.2.1.1
   H+ + H2CO3 ⇌ H2O + CO2  (cytosol)
   Genes: QRO24845.1
2. carbamate hydro-lyase, EC 3.5.1.110, 4.2.1.104
   Carbamate + 2 H+ → CO2 + NH3  (cytosol)
Subsystem: Nitrogen metabolism

1. Farnesyl diphosphate:Isopentenyl diphosphate farnesyl cistransferase, EC 2.5.1.-
   Isopentenyldiphosphate + Farnesyldiphosphate → trans,trans,cis-Geranylgeranyl diphosphate + PPi + H+  (cytosol)
   Genes: QRO24517.1
Subsystem: rubber biosynthesis

1. rxn02527, EC 1.1.1.-
   Butanal + NADH + H+ ⇌ n-Butanol + NAD  (cytosol)
   Genes: QRO23460.1
2. Acetoacetate:CoA ligase (AMP-forming), EC 6.2.1.16
   ATP + CoA + Acetoacetate → Acetoacetyl-CoA + PPi + AMP + H+  (cytosol)
   Genes: QRO24595.1 or QRO26205.1 or QRO26338.1 or QRO25350.1
Subsystem: Butanoate metabolism

1. L-cysteinylglycine dipeptidase, EC 3.4.11.1, 3.4.11.2, 3.4.11.23
   H2O + Cys-Gly ⇌ Glycine + L-Cysteine  (cytosol)
   Genes: QRO24082.1 or QRO25812.1
Subsystem: Glutathione metabolism

1. F(1)-ATPase, EC 3.6.3.14, 7.1.2.2
   ADP [cytosol] + Phosphate [cytosol] + 4 H+ [extracellular space] ⇌ H2O [cytosol] + ATP [cytosol] + 3 H+ [cytosol]
   Genes: QRO25990.1 or (QRO25987.1 and QRO25993.1 and QRO25991.1 and QRO25985.1 and QRO25992.1 and QRO25986.1) or QRO25988.1 or QRO25989.1
2. coupling factors (F0, F1 and CF1), EC 3.6.3.14, 7.1.2.2
   ADP [cytosol] + Phosphate [cytosol] + 4 H+ [extracellular space] → H2O [cytosol] + ATP [cytosol] + 3 H+ [cytosol]
Subsystem: ATP biosynthesis

1. 4-fumarylacetoacetate fumarylhydrolase, EC 3.7.1.2
   Acetoacetate + H+ + Fumarate ⇌ Fumarylacetoacetate + H2O  (cytosol)
   Genes: QRO24629.1
Subsystem: Tyrosine metabolism

1. alanine racemase, EC 5.1.1.1
   L-Alanine ⇌ D-Alanine  (cytosol)
   Genes: QRO24736.1
2. D-AlanineD-Alanine ligase (ADP-forming), EC 6.3.2.4
   ATP + 2 D-Alanine → ADP + Phosphate + H+ + Ala-Ala  (cytosol)
   Genes: QRO23999.1
Subsystem: D-Alanine metabolism

1. dihydronicotinamide adenine dinucleotide-coenzyme Q reductase, EC 1.6.5.2, 1.6.5.3, 1.6.5.9
   NADH + H+ + Ubiquinone-8 → NAD + Ubiquinol-8  (cytosol)
   Genes: QRO25236.1
2. fumarate reductase complex (i.e. FRD, involved in anaerobic respiration, repressed in aerobic respiration), EC 1.3.5.1, 1.3.99.1
   Succinate + Ubiquinone-8 ⇌ Fumarate + Ubiquinol-8  (cytosol)
   Genes: QRO24177.1 or QRO24175.1 or QRO24176.1
Subsystem: aerobic respiration I (cytochrome c)

1. adenosine 3',5'-bisphosphate,sulfite:oxidized-thioredoxin oxidoreductase (3'-phosphoadenosine-5'-phosphosulfate -forming), EC 1.8.4.8
   3-phosphoadenylylsulfate + trdrd → Adenosine 3-5-bisphosphate + H+ + Sulfite + trdox  (cytosol)
   Genes: QRO24712.1 or QRO25140.1 or QRO23930.1 or QRO26503.1 or QRO26122.1 or QRO25394.1
Subsystem: Sulfur metabolism

1. UDP-N-acetyl-D-glucosamine:undecaprenyl-phosphate N-acetyl-D-glucosamine phosphotransferase, EC 2.7.8.33
   UDP-N-acetylglucosamine + Undecaprenylphosphate ⇌ UMP + Undecaprenyl diphospho N-acetyl-glucosamine  (cytosol)
   Genes: QRO25784.1
Subsystem: enterobacterial common antigen biosynthesis

1. 4-Carboxymuconolactone carboxy-lyase, EC 4.1.1.44
   4-Carboxymuconolactone + H+ → 3-oxoadipate-enol-lactone + CO2  (cytosol)
   Genes: QRO25972.1
Subsystem: Benzoate degradation

1. L-aspartate 1-carboxy-lyase (beta-alanine-forming), EC 4.1.1.11, 4.1.1.15
   L-Aspartate + H+ → beta-Alanine + CO2  (cytosol)
   Genes: QRO25343.1
2. (R)-Pantoate:beta-alanine ligase (AMP-forming), EC 6.3.2.1
   ATP + beta-Alanine + Pantoate → PPi + AMP + 2 H+ + PAN  (cytosol)
   Genes: QRO25342.1
Subsystem: beta-Alanine metabolism

1. acyl-coenzyme A ligase, EC 6.2.1.3
   ocdca + ATP + CoA → PPi + AMP + H+ + strcoa  (cytosol)
   Genes: QRO24595.1 or QRO26205.1 or QRO26338.1 or QRO25350.1
2. acyl-coenzyme A ligase, EC 6.2.1.3
   Myristic acid + ATP + CoA → PPi + AMP + H+ + Myristoyl-CoA  (cytosol)
   Genes: QRO24595.1 or QRO26205.1 or QRO26338.1 or QRO25350.1
Subsystem: long-chain fatty acid activation

1. Glycerol:NAD+ oxidoreductase, EC 1.1.1.-, 1.1.1.1, 1.1.1.21
   NAD + Glycerol ⇌ NADH + H+ + D-Glyceraldehyde  (cytosol)
   Genes: QRO24542.1
2. ATP:glycerol 3-phosphotransferase, EC 2.7.1.30
   ATP + Glycerol → ADP + H+ + Glycerol-3-phosphate  (cytosol)
Subsystem: Glycerolipid metabolism

1. AMID5, EC 3.5.1.4
   Acrylamide + H2O → Acrylate + NH3  (cytosol)
   Genes: QRO26295.1 or QRO26334.1
Subsystem: Styrene degradation

1. (S)-dihydroorotate:quinone oxidoreductase, EC 1.3.3.1, 1.3.5.2
   S-Dihydroorotate + Ubiquinone-8 → Orotate + Ubiquinol-8  (cytosol)
   Genes: QRO25586.1
Subsystem: superpathway of histidine, purine, and pyrimidine biosynthesis

1. acyl-[acyl-carrier-protein] synthetase  (n-C10:0), EC 6.2.1.20
   ATP + Decanoate + ACP → PPi + AMP + H+ + Decanoyl-ACP  (cytosol)
   Genes: QRO24309.1
Subsystem: 9-decynoate biosynthesis

1. Indole-3-acetamide amidohydrolase, EC 3.5.1.4
   Indole-3-acetamide + H2O → Indoleacetate + NH3  (cytosol)
   Genes: QRO26295.1 or QRO26334.1
2. rxn02989
   2-Amino-3-carboxymuconate semialdehyde → H2O + Quinolinate  (cytosol)
Subsystem: Tryptophan metabolism

1. ATP:Sedoheptulose 7-phosphate 1-phosphotransferase, EC 2.7.1.11
   ATP + Sedoheptulose7-phosphate → ADP + H+ + Sedoheptulose 1,7-bisphosphate  (cytosol)
   Genes: QRO24752.1 or QRO24875.1 or QRO24306.1
Subsystem: sedoheptulose bisphosphate bypass

1. glycinamide ribonucleotide transformylase, EC 2.1.2.-
   ATP + Formate + GAR → ADP + Phosphate + H+ + N-Formyl-GAR  (cytosol)
   Genes: QRO25376.1
Subsystem: superpathway of purine nucleotides de novo biosynthesis II

1. Palmitoyl-CoA:L-serine C-palmitoyltransferase (decarboxylating), EC 2.3.1.50
   L-Serine + H+ + Palmitoyl-CoA → 3-Dehydrosphinganine + CoA + CO2  (cytosol)
   Genes: QRO25807.1
Subsystem: Sphingolipid metabolism

1. thiamin phosphate synthase, EC 2.5.1.3
   (2R,5Z)-4-methyl-5-[2-(phosphonatooxy)ethylidene]-2,5-dihydro-1,3-thiazole-2-carboxylate + 2 H+ + 4-Amino-2-methyl-5-diphosphomethylpyrimidine → CO2 + PPi + Thiamine phosphate  (cytosol)
   Genes: QRO25595.1
Subsystem: thiamine diphosphate biosynthesis I (E. coli)

1. ATP:[ThiS] adenylyltransferase, EC 2.7.7.73, 2.7.7.M15
   Adenylated-ThiS-Proteins + PPi → ATP + C-terminal Gly-Gly residue  (cytosol)
   Genes: QRO26385.1
2. thiazole synthase, EC 2.8.1.10
   C-terminal Gly-Gly residue + 2 H2O + H+ + (2R,5Z)-4-methyl-5-[2-(phosphonatooxy)ethylidene]-2,5-dihydro-1,3-thiazole-2-carboxylate → Iminoglycine + C-terminal Gly-NH-CH(2)-C(O)SH residue + 1-deoxy-D-xylulose5-phosphate  (cytosol)
   Genes: QRO25594.1
Subsystem: thiazole biosynthesis II (aerobic bacteria)

1. L-lysine:8-amino-7-oxononanoate aminotransferase, EC 2.6.1.105
   L-Lysine + 8-Amino-7-oxononanoate ⇌ Allysine + 7-8-Diaminononanoate  (cytosol)
   Genes: QRO24291.1
Subsystem: biotin biosynthesis II

1. rxn42709_c0, EC 4.1.99.19
   NADPH + S-Adenosyl-L-methionine + L-Tyrosine ⇌ p-Cresol + NADP + L-Methionine + 5'-Deoxyadenosine + Iminoglycine  (cytosol)
   Genes: QRO25592.1
Subsystem: thiazole biosynthesis I (facultative anaerobic bacteria)

1. pyruvate:NAD+ 2-oxidoreductase (CoA-acetylating), EC 1.2.1.-, 1.2.1.M10, 1.2.4.1
   NAD + CoA + Pyruvate → NADH + CO2 + Acetyl-CoA  (cytosol)
   Genes: QRO24243.1
Subsystem: pyruvate fermentation to acetate and lactate I

1. rxn43581_c0, EC 1.17.7.3
   Oxidized-flavodoxins + H2O + 1-Hydroxy-2-methyl-2-butenyl 4-diphosphate ⇌ Reduced-flavodoxins + 2 H+ + 2-C-methyl-D-erythritol2-4-cyclodiphosphate  (cytosol)
   Genes: QRO24526.1
Subsystem: methylerythritol phosphate pathway I

1. RXN0-5298, EC 5.1.3.-, 5.1.3.29
   6-deoxy-alpha-L-galactopyranose ⇌ 6-deoxy-beta-L-galactopyranose  (cytosol)
   Genes: QRO25395.1
Subsystem: superpathway of fucose and rhamnose degradation

1. octanoyl:GcvH transferase, EC 2.3.1.181
   Gcv-H + Octanoyl-ACP ⇌ N(6)-octanoyl-L-lysine residue + H+ + ACP  (cytosol)
   Genes: QRO26000.1
Subsystem: lipoate biosynthesis and incorporation III (Bacillus)

1. maltodextrin phosphorylase, EC 2.4.1.1
   Phosphate + Maltotetraose → Glucose-1-phosphate + Amylotriose  (cytosol)
   Genes: QRO25321.1
Subsystem: glycogen degradation I

1. 6-Amino-2-oxohexanoate cyclation
   2-Oxo-6-aminocaproate → delta1-Piperideine-2-carboxylate + H2O + H+  (cytosol)
Subsystem: Lysine degradation

1. RXN-8243
   H2O2 + 2-Oxo-6-aminocaproate → 5-Aminopentanoate + H2O + CO2  (cytosol)
Subsystem: L-lysine degradation VII

1. heptosyltransferase I (LPS core synthesis), EC 2.4.-.-
   kdo2-lipid a + ADP-L-glycero-D-manno-heptose + 3 H+ → heptosyl-kdo2-lipidA + ADP  (cytosol)
2. heptosyltransferase II (LPS core synthesis), EC 2.-.-.-
   ADP-L-glycero-D-manno-heptose + heptosyl-kdo2-lipidA → ADP + heptosyl-heptosyl-kdo2-lipidA  (cytosol)
Subsystem: Lipid A-core biosynthesis (E. coli K-12)

1. pyridoxal 5'-phosphate synthase (glutamine hydrolyzing), EC 4.3.3.6
   L-Glutamine + ribose-5-phosphate + Glyceraldehyde3-phosphate → 3 H2O + Phosphate + Pyridoxal phosphate + L-Glutamate + H+  (cytosol)
Subsystem: pyridoxal 5'-phosphate biosynthesis II

1. acetoacetyl-[acyl-carrier protein] reductase, EC 1.1.1.100
   NADPH + H+ + Acetoacetyl-ACP → Beta-3-hydroxybutyryl-ACPs + NADP  (cytosol)
2. crotonyl-[acp] reductase, EC 1.3.1.9
   NADH + H+ + Crotonyl-ACPs → NAD + Butyryl-ACP  (cytosol)
Subsystem: superpathway of fatty acid biosynthesis II (plant)

1. beta-hydroxybutyryl acyl carrier protein dehydrase, EC 4.2.1.58
   Beta-3-hydroxybutyryl-ACPs → Crotonyl-ACPs + H2O  (cytosol)
Subsystem: fatty acid elongation -- saturated

1. RXN-8775, EC 1.2.1.26
   H2O + NAD + 2,5-Dioxopentanoate → NADH + 2-Oxoglutarate + 2 H+  (cytosol)
Subsystem: superpathway of pentose and pentitol degradation

1. phosphate:oxaloacetate carboxy-lyase (phosphorylating), EC 4.1.1.31
   Phosphate + Oxaloacetate → Phosphoenolpyruvate + H2CO3  (cytosol)
Subsystem: mixed acid fermentation